Alanine and Aspartate Metabolism in an organism or community that the file does not name
Subsystem of SRR9205807.asm1 (Gibbons-Lab/2021_microbiome_course_data), a genome-scale metabolic model of an organism or community that the file does not name. It holds 9 reactions and 10 genes.
The model file names no subsystems; reactions are grouped by the subsystem or pathway that their identifiers have in BiGG, VMH, KEGG or MetaCyc, so a group may be only a fragment of its pathway.

- L-Alanine <=> D-Alanine in the cytosol. Alanine racemase (EC 5.1.1.1), encoded by k141_58_167 or k141_59_40.
- 2-Oxoglutarate + L-Alanine <=> L-Glutamate + Pyruvate in the cytosol. L-alanine transaminase (EC 2.6.1.2), encoded by k141_2_145.
- 2-Oxoglutarate + L-Aspartate <=> L-Glutamate + Oxaloacetate in the cytosol. Aspartate transaminase (EC 2.6.1.1), encoded by k141_27_24 or k141_27_40 or k141_2_145.
- L-Asparagine + H2O => L-Aspartate + Ammonium in the periplasm. L-asparaginase (EC 3.5.1.1, 3.5.1.38, 3.5.5.4), encoded by k141_20_75.
- L-Asparagine + H2O => L-Aspartate + Ammonium in the cytosol. L-asparaginase (EC 3.5.1.1, 3.5.1.38, 3.5.5.4), encoded by k141_20_75 or k141_36_8.
- L-Aspartate + ATP + L-Glutamine + H2O => AMP + L-Asparagine + L-Glutamate + H+ + Diphosphate in the cytosol. Asparagine synthase (glutamine-hydrolysing) (EC 6.3.5.4), encoded by k141_36_8 or k141_44_35.
- L-Aspartate + ATP + Ammonium => AMP + L-Asparagine + H+ + Diphosphate in the cytosol. Asparagine synthetase (EC 6.3.1.1, 6.3.5.4), encoded by k141_44_35.
- L-Aspartate + H2O + O2 => Hydrogen peroxide + Ammonium + Oxaloacetate in the cytosol. L-aspartate oxidase (EC 1.4.3.16, 1.4.3.2), encoded by k141_62_357.
- L-Aspartate => Fumarate + Ammonium in the cytosol. L-aspartase (EC 4.3.1.1), encoded by k141_58_175.